428_or_mb1_mdr_rdr_dp_mb2_lib_bz_fix (JorgeAEP/JorgeEspejel_MasterThesis): Lysine degradation
Organism: an organism or community that the file does not name
3 reactions and 3 genes.
The model file names no subsystems; reactions are grouped by the subsystem or pathway that their identifiers have in BiGG, VMH, KEGG or MetaCyc, so a group may be only a fragment of its pathway.

1. ALDH_1
   H2O + (S)-Methylmalonate semialdehyde + NAD+ <-> 2 H+ + Methylmalonate + NADH  (cytosol)

2. GCDH
   Glutaryl-CoA mitochondria <-> Crotonoyl-CoA + H+ + CO2  (cytosol)
   Genes: IHNGAE_01805

3. OGDE1
   2 Oxoadipate + Lipoamide + H+ -> S-Glutaryldihydrolipoamide + CO2  (cytosol)
   Genes: IHNGAE_03227 or IHNGAE_03226

Genes: IHNGAE_01805, IHNGAE_03227, IHNGAE_03226